Listeria_monocytogenes_SLCC_2378 (opencobra/cobratoolbox): Phenylalanine metabolism
Organism: Listeria monocytogenes
11 reactions and 13 genes.

1. 3-deoxy-D-arabino-heptulosonate 7-phosphate synthetase, EC 2.5.1.54
   H2O + Phosphoenolpyruvate + D-Erythrose 4-phosphate => phosphate + 2-Dehydro-3-deoxy-D-arabino-heptonate 7-phosphate  (cytosol)
   Genes: 879088.6.peg.1621

2. 3-dehydroquinate synthase, EC 4.2.3.4
   2-Dehydro-3-deoxy-D-arabino-heptonate 7-phosphate => phosphate + 3-Dehydroquinate  (cytosol)
   Genes: 879088.6.peg.1952

3. 3-dehydroquinate dehydratase, irreversible, EC 4.2.1.10
   3-Dehydroquinate => H2O + 3-Dehydroshikimate  (cytosol)
   Genes: 879088.6.peg.523

4. shikimate dehydrogenase, EC 1.1.1.25, 1.1.1.282
   H+ + NADPH + 3-Dehydroshikimate <=> NADP+ + Shikimate  (cytosol)
   Genes: (879088.6.peg.522 or 879088.6.peg.2305) or 879088.6.peg.1512

5. shikimate kinase, EC 2.7.1.71
   ATP + Shikimate => H+ + ADP + Shikimate 5-phosphate  (cytosol)
   Genes: 879088.6.peg.1773

6. 3-phosphoshikimate 1-carboxyvinyltransferase, EC 2.5.1.19
   Phosphoenolpyruvate + Shikimate 5-phosphate <=> phosphate + 5-O-(1-Carboxyvinyl)-3-phosphoshikimate  (cytosol)
   Genes: 879088.6.peg.1948

7. chorismate synthase, EC 4.2.3.5
   5-O-(1-Carboxyvinyl)-3-phosphoshikimate => phosphate + chorismate  (cytosol)
   Genes: 879088.6.peg.1953

8. chorismate mutase, EC 5.4.99.5
   chorismate => Prephenate  (cytosol)
   Genes: 879088.6.peg.1621 or 879088.6.peg.1951

9. L-arogenate:2-oxoglutarate aminotransferase
   Oxaloacetate + L-Arogenate <=> L-aspartate(1-) + Prephenate  (cytosol)
   Genes: 879088.6.peg.1950 or 879088.6.peg.2377

10. prephenate dehydratase, EC 4.2.1.51, 4.2.1.91
   H+ + Prephenate => H2O + CO2 + keto-phenylpyruvate  (cytosol)
   Genes: 879088.6.peg.1558

11. phenylalanine transaminase, EC 2.6.1.1, 2.6.1.5, 2.6.1.57
   2-Oxoglutarate + L-phenylalanine <=> L-glutamate(1-) + keto-phenylpyruvate  (cytosol)
   Genes: 879088.6.peg.1950 and (879088.6.peg.2377 or 879088.6.peg.1950)

Genes: 879088.6.peg.1621, 879088.6.peg.1951, 879088.6.peg.1953, 879088.6.peg.1952, 879088.6.peg.523, 879088.6.peg.1950, 879088.6.peg.2377, 879088.6.peg.1558, 879088.6.peg.1948, 879088.6.peg.522, 879088.6.peg.2305, 879088.6.peg.1512, 879088.6.peg.1773